Threonine and Lysine Metabolism in an organism or community that the file does not name
Subsystem of SRR9275002.asm1 (Gibbons-Lab/2021_microbiome_course_data), a genome-scale metabolic model of an organism or community that the file does not name. It holds 16 reactions and 19 genes.
The model file names no subsystems; reactions are grouped by the subsystem or pathway that their identifiers have in BiGG, VMH, KEGG or MetaCyc, so a group may be only a fragment of its pathway.

- L-Aspartate + ATP ⇌ 4-Phospho-L-aspartate + ADP in the cytosol. Aspartate kinase (EC 2.7.2.4), encoded by k141_46_141 or k141_80_5.
- L-Aspartate 4-semialdehyde + NADP+ + Phosphate ⇌ 4-Phospho-L-aspartate + H+ + NADPH in the cytosol. Aspartate-semialdehyde dehydrogenase (EC 1.2.1.11), encoded by k141_46_139.
- L-Allo-threonine + NADP+ ⇌ L-2-Amino-3-oxobutanoate + H+ + NADPH in the cytosol. L-allo-threonine dehydrogenase (EC 1.1.1.381), no gene assigned.
- L-Homoserine + NADP+ ⇌ L-Aspartate 4-semialdehyde + H+ + NADPH in the cytosol. Homoserine dehydrogenase (NADPH) (EC 1.1.1.3), encoded by k141_16_17 or k141_46_141.
- L-Aspartate 4-semialdehyde + Pyruvate → 2,3-Dihydrodipicolinate + 2 H2O + H+ in the cytosol. Dihydrodipicolinate synthase, encoded by k141_47_17.
- 2,3-Dihydrodipicolinate + H+ + NADPH → NADP+ + 2,3,4,5-Tetrahydrodipicolinate in the cytosol. Dihydrodipicolinate reductase (NADPH) (EC 1.3.1.26), encoded by k141_47_16.
- H2O + Succinyl-CoA + 2,3,4,5-Tetrahydrodipicolinate → CoA + N-Succinyl-2-L-amino-6-oxoheptanedioate in the cytosol. Tetrahydrodipicolinate succinylase (EC 2.3.1.117), encoded by k141_44_64.
- 2-Oxoglutarate + N-Succinyl-LL-2,6-diaminoheptanedioate ⇌ L-Glutamate + N-Succinyl-2-L-amino-6-oxoheptanedioate in the cytosol. Succinyldiaminopimelate transaminase (EC 2.6.1.17), encoded by k141_29_103 or k141_50_43 or k141_66_178 or k141_81_30.
- ATP + L-Homoserine → ADP + H+ + O-Phospho-L-homoserine in the cytosol. Homoserine kinase (EC 2.7.1.39), encoded by k141_16_16.
- H2O + O-Phospho-L-homoserine → Phosphate + L-Threonine in the cytosol. Threonine synthase (EC 4.2.3.1), encoded by k141_29_76.
- L-Threonine → Acetaldehyde + Glycine in the cytosol. Threonine aldolase (EC 4.1.2.48, 4.1.2.5), encoded by k141_29_146 or k141_29_75.
- H2O + N-Succinyl-LL-2,6-diaminoheptanedioate → LL-2,6-Diaminoheptanedioate + Succinate in the cytosol. Succinyl-diaminopimelate desuccinylase (EC 3.5.1.18), encoded by k141_16_11.
- LL-2,6-Diaminoheptanedioate ⇌ Meso-2,6-Diaminoheptanedioate in the cytosol. Diaminopimelate epimerase (EC 5.1.1.7), encoded by k141_41_45.
- Meso-2,6-Diaminoheptanedioate + H+ → CO2 + L-Lysine in the cytosol. Diaminopimelate decarboxylase (EC 4.1.1.20), encoded by k141_16_18.
- H+ + L-Lysine → 1,5-Diaminopentane + CO2 in the cytosol. Lysine decarboxylase (EC 4.1.1.18), encoded by k141_1_1.
- L-Allo-threonine → Acetaldehyde + Glycine in the cytosol. L-allo-Threonine Aldolase, encoded by k141_29_75.

Genes: k141_46_139, k141_46_141, k141_80_5, k141_16_18, k141_41_45, k141_47_16, k141_47_17, k141_16_17, k141_16_16, k141_1_1, k141_16_11, k141_29_103, k141_50_43, k141_66_178, k141_81_30, k141_44_64, k141_29_146, k141_29_75, k141_29_76